C5-Branched dibasic acid metabolism - Aggregatibacter actinomycetemcomitans D7S-1
KEGG pathway aan00660
Organism: Aggregatibacter actinomycetemcomitans D7S-1 (Prokaryotes > Bacteria > other Gammaproteobacteria > Aggregatibacter)
Projected from a reference pathway through KEGG orthologs, so not all of it need apply to this organism.
Class: Metabolism > Carbohydrate metabolism

Reactions
* Pyruvate => (S)-2-Acetolactate. (S)-2-Acetolactate + CO2 <=> 2 Pyruvate (R00226, EC 2.2.1.6). Catalysed by acetolactate synthase I/II/III large subunit: D7S_00873.
* Itaconate <=> Itaconyl-CoA. ATP + Itaconate + CoA <=> ADP + Orthophosphate + Itaconyl-CoA (R02404, EC 6.2.1.5). Catalysed by succinyl-CoA synthetase alpha subunit: D7S_02162; succinyl-CoA synthetase beta subunit: sucC (D7S_02161).
